FATTY ACID METABOLISM in an organism or community that the file does not name (part 5 of 8)
Subsystem of reduced_model_S16 (LewisLabUCSD/iCHO3K), a genome-scale metabolic model of an organism or community that the file does not name. It holds 1364 reactions and 131 genes.

704. Fatty-Acid Synthase (HMR_2238)
   3-hydroxynonanoyl-acp -> h2o + (2e)-nonenoyl-acp  (cytosol)
   Genes: Fasn

705. Fatty-Acid Synthase (HMR_2239)
   H+ + NADPH + (2e)-nonenoyl-acp -> NADP+ + nonanoyl-acp  (cytosol)
   Genes: Fasn

706. Fatty-Acid Synthase (HMR_2240)
   H+ + malonyl-[acyl-carrier protein] + nonanoyl-acp -> co2 + acyl carrier protein + 3-oxoundecanoyl-acp  (cytosol)
   Genes: Fasn

707. Fatty-Acid Synthase (HMR_2241)
   H+ + NADPH + 3-oxoundecanoyl-acp -> NADP+ + 3-hydroxyundecanoyl-acp  (cytosol)
   Genes: Fasn

708. Fatty-Acid Synthase (HMR_2242)
   3-hydroxyundecanoyl-acp -> h2o + (2e)-undecenoyl-acp  (cytosol)
   Genes: Fasn

709. Fatty-Acid Synthase (HMR_2243)
   H+ + NADPH + (2e)-undecenoyl-acp -> NADP+ + undecanoyl-acp  (cytosol)
   Genes: Fasn

710. Fatty-Acid Synthase (HMR_2244)
   H+ + malonyl-[acyl-carrier protein] + undecanoyl-acp -> co2 + acyl carrier protein + 3-oxotridecanoyl-acp  (cytosol)
   Genes: Fasn

711. Fatty-Acid Synthase (HMR_2245)
   H+ + NADPH + 3-oxotridecanoyl-acp -> NADP+ + 3-hydroxytridecanoyl-acp  (cytosol)
   Genes: Fasn

712. Fatty-Acid Synthase (HMR_2246)
   3-hydroxytridecanoyl-acp -> h2o + (2e)-tridecenoyl-acp  (cytosol)
   Genes: Fasn

713. Fatty-Acid Synthase (HMR_2247)
   H+ + NADPH + (2e)-tridecenoyl-acp -> NADP+ + tridecanoyl-acp  (cytosol)
   Genes: Fasn

714. Oleoyl-[Acyl-Carrier-Protein] Hydrolase (HMR_2248)
   h2o + tridecanoyl-acp -> tridecanoic acid + acyl carrier protein  (cytosol)
   Genes: Olah or Fasn

715. Fatty-Acid Synthase (HMR_2249)
   H+ + malonyl-[acyl-carrier protein] + tridecanoyl-acp -> co2 + acyl carrier protein + 3-oxopentadecanoyl-acp  (cytosol)
   Genes: Fasn

716. Fatty-Acid Synthase (HMR_2250)
   H+ + NADPH + 3-oxopentadecanoyl-acp -> NADP+ + 3-hydroxypentadecanoyl-acp  (cytosol)
   Genes: Fasn

717. Fatty-Acid Synthase (HMR_2251)
   3-hydroxypentadecanoyl-acp -> h2o + (2e)-pentadecenoyl-acp  (cytosol)
   Genes: Fasn

718. Fatty-Acid Synthase (HMR_2252)
   H+ + NADPH + (2e)-pentadecenoyl-acp -> NADP+ + pentadecanoyl-acp  (cytosol)
   Genes: Fasn

719. Oleoyl-[Acyl-Carrier-Protein] Hydrolase (HMR_2253)
   h2o + pentadecanoyl-acp -> pentadecanoate c150 c15h29o2 + acyl carrier protein  (cytosol)
   Genes: Olah or Fasn

720. fatty-acid--CoA ligase (FACOAL150)
   atp c10h12n5o13p3 + CoA + pentadecanoate c150 c15h29o2 -> amp c10h12n5o7p + diphosphate + pentadecanoyl coenzyme a  (cytosol)
   Genes: Acsl3

721. Palmitoyl Coenzyme A Hydrolase (HMR_0214)
   h2o + pentadecanoyl coenzyme a -> H+ + CoA + pentadecanoate c150 c15h29o2  (cytosol)
   Genes: LOC100753222 or LOC100753824 or Acot7 or Baat or LOC100756541 or Them5 or Them4 or LOC100772859 or LOC100773433 or LOC118238884

722. Fatty-Acid Synthase (HMR_2254)
   H+ + malonyl-[acyl-carrier protein] + pentadecanoyl-acp -> co2 + acyl carrier protein + 3-oxoheptadecanoyl-acp  (cytosol)
   Genes: Fasn

723. Fatty-Acid Synthase (HMR_2255)
   H+ + NADPH + 3-oxoheptadecanoyl-acp -> NADP+ + 3-hydroxyheptadecanoyl-acp  (cytosol)
   Genes: Fasn

724. Fatty-Acid Synthase (HMR_2256)
   3-hydroxyheptadecanoyl-acp -> h2o + (2e)-heptadecenoyl-acp  (cytosol)
   Genes: Fasn

725. Fatty-Acid Synthase (HMR_2257)
   H+ + NADPH + (2e)-heptadecenoyl-acp -> NADP+ + heptadecanoyl-acp  (cytosol)
   Genes: Fasn

726. Oleoyl-[Acyl-Carrier-Protein] Hydrolase (HMR_2258)
   h2o + heptadecanoyl-acp -> heptadecanoate c170 c17h33o2 + acyl carrier protein  (cytosol)
   Genes: Olah or Fasn

727. fatty-acid--CoA ligase (FACOAL170)
   atp c10h12n5o13p3 + CoA + heptadecanoate c170 c17h33o2 -> amp c10h12n5o7p + diphosphate + heptadecanoyl coa  (cytosol)
   Genes: Acsl1 or Acsl3 or Acsbg1 or Acsl4 or Acsl6 or LOC100772169 or Acsbg2 or Acsl5 or LOC100773414 or Slc27a3

728. Palmitoyl Coenzyme A Hydrolase (HMR_0238)
   h2o + heptadecanoyl coa -> H+ + CoA + heptadecanoate c170 c17h33o2  (cytosol)
   Genes: LOC100753222 or LOC100753824 or Acot7 or Baat or LOC100756541 or Them5 or Them4 or LOC100772859 or LOC100773433 or LOC118238884

729. RE3103 (RE3103C)
   H+ + gamma-linolenoyl-coa + malonyl coa c24h33n7o19p3s -> co2 + CoA + 3-oxo-dihomo-gama-linolenoyl-coa  (cytosol)
   Genes: Elovl4 or LOC100763438 or Elovl5 or Elovl2

730. RE3161 (RE3161C)
   H+ + linoleic coenzyme a + malonyl coa c24h33n7o19p3s -> co2 + CoA + 3-oxoeicosa-cis,cis-11,14-dienoyl-coa  (cytosol)
   Genes: Elovl4 or LOC100763438 or Elovl5 or Elovl2

731. RE3162 (RE3162C)
   H+ + NADPH + 3-oxoeicosa-cis,cis-11,14-dienoyl-coa <-> NADP+ + (3s)-hydroxy-eicosa-cis,cis-11,14-dienoyl coenzyme a  (cytosol)

732. RE3163 (RE3163C)
   (3s)-hydroxy-eicosa-cis,cis-11,14-dienoyl coenzyme a <-> h2o + trans,cis,cis-2,11,14-eicosatrienoyl-coa  (cytosol)

733. Hydrolysis of Trans, Cis, Cis-2, 11, 14-Eicosatrienoyl Coenzyme A to Trans, Cis, Cis-2, 11, 14-Eicosatrienoic Acid (EIC21114TRc)
   h2o + trans,cis,cis-2,11,14-eicosatrienoyl-coa -> H+ + CoA + trans,cis,cis-2,11,14-eicosatrienoic acid  (cytosol)
   Genes: LOC100753824 or Acot7 or Acot11 or Acot13

734. RE3165 (RE3165C)
   H+ + dihomo-gamma-linolenyl coenzyme a + malonyl coa c24h33n7o19p3s -> co2 + CoA + 3-oxo-docosa-cis,cis,cis-10,13,16-trienoyl-coa  (cytosol)
   Genes: Elovl4 or LOC100763438 or Elovl5 or Elovl2

735. RE3166 (RE3166C)
   H+ + NADPH + 3-oxo-docosa-cis,cis,cis-10,13,16-trienoyl-coa <-> NADP+ + 3(s)-hydroxy-10,13,16-all-cis-docosatrienoyl-coa  (cytosol)

736. RE3167 (RE3167C)
   3(s)-hydroxy-10,13,16-all-cis-docosatrienoyl-coa <-> h2o + trans,cis,cis,cis-2,10,13,16-docosatetraenoyl-coa  (cytosol)

737. RE3168 (RE3168C)
   H+ + NADPH + trans,cis,cis,cis-2,10,13,16-docosatetraenoyl-coa <-> NADP+ + cis,cis,cis-10,13,16-docosatrienoyl-coa  (cytosol)

738. Long-Chain-Fatty-Acid Coenzyme A Ligase (HMR_0437)
   atp c10h12n5o13p3 + CoA + 10z,13z,16z-docosatriynoic acid <-> amp c10h12n5o7p + diphosphate + cis,cis,cis-10,13,16-docosatrienoyl-coa  (cytosol)
   Genes: Acsl4 or Acsbg1 or Acsl3 or Acsbg2 or Slc27a2 or Acsl1 or Acsl6 or Acsl5

739. Palmitoyl Coenzyme A Hydrolase (HMR_0438)
   h2o + cis,cis,cis-10,13,16-docosatrienoyl-coa -> H+ + CoA + 10z,13z,16z-docosatriynoic acid  (cytosol)
   Genes: LOC100753222 or LOC100753824 or Acot7 or Baat or LOC100756541 or Them5 or Them4 or LOC100772859 or LOC100773433 or LOC118238884

740. GapFill-R03778
   acetyl-coa + octenoyl coenzyme a <-> CoA + 3-oxodecanoyl-coa  (cytosol)
   Genes: Hadhb or Scp2

741. GapFill-R04743
   NAD+ + (s)-3-hydroxydecanoyl-coa <-> H+ + NADH + 3-oxodecanoyl-coa  (cytosol)
   Genes: Ehhadh or Hadha or Hadh

742. acyl-CoA dehydrogenase (n-9,C18:1) (ACOAD181n9m)
   FAD + 9-octadecenoyl-coa; cis-9-octadecenoyl-coa -> FADH2 + (2E,9Z)-octadecadienoyl-CoA(4-)  (mitochondrion)
   Genes: Acadl or Acadvl or Acad9

743. acyl-CoA dehydrogenase (n-3,C18:3) (ACOAD183n3m)
   FAD -> FADH2  (mitochondrion)
   Genes: Acadl or Acadvl or Acad9

744. acyl-CoA oxidase (n-3,C18:3) (ACOAD183n3p)
   o2 -> hydrogen peroxide  (peroxisome)
   Genes: Acox1

745. acyl-CoA oxidase (n-3,C20:4) (ACOAD204n3p)
   o2 + eicosatetranoyl-coa; (8z,11z,14z,17z)-eicosatetraenoyl-coa -> hydrogen peroxide + eicosa-2e,8z,11z,14z,17z-pentaenoyl-coa  (peroxisome)
   Genes: Acox1

746. 3-hydroxyacyl-CoA dehydratase (n-3,C20:4) (3HAD204n3p)
   h2o + eicosa-2e,8z,11z,14z,17z-pentaenoyl-coa <-> 3(s)-hydroxy-all-cis-8,11,14,17-eicosatetraenoyl-coa  (peroxisome)
   Genes: Hsd17b4 or Ehhadh

747. 3-hydroxyacyl-CoA dehydrogenase (n-3,C20:4) (3HDH204n3p)
   NAD+ + 3(s)-hydroxy-all-cis-8,11,14,17-eicosatetraenoyl-coa -> H+ + NADH + 3-oxo-eicosa-8,11,14,17-all-cis-tetraenoyl-coa  (peroxisome)
   Genes: Hsd17b4 or Ehhadh

748. acetyl-CoA C-acyltransferase (n-3,C20:4) (ACACT204n3p)
   CoA + 3-oxo-eicosa-8,11,14,17-all-cis-tetraenoyl-coa -> acetyl-coa + stearidonyl coenzyme a  (peroxisome)
   Genes: LOC100754813 or LOC100753943

749. carnitine O-acetyltransferase, reverse direction, peroxisomal (CSNATp), EC 2.3.1.7
   acetyl-coa + l-carnitine <-> CoA + o acetylcarnitine c9h17no4  (peroxisome)
   Genes: Crat

750. Acetyl Coenzyme A C-Acyltransferase (RE2916X)
   CoA + 3-ketopalmitoleoyl-CoA <-> acetyl-coa + cis-7-tetradecenoyl-CoA  (peroxisome)
   Genes: LOC100754813 or Scp2

751. Acetyl Coenzyme A C-Acyltransferase (RE2917X)
   CoA + 3-oxomyrist-7-enoyl coenzyme a <-> acetyl-coa + (5z)-dodecenoyl-coa  (peroxisome)
   Genes: LOC100754813 or Scp2

752. Acetyl Coenzyme A C-Acyltransferase (RE3158X)
   2 H+ + CoA + (6Z,9Z,12Z,15Z,18Z)-3-oxotetracosapentaenoyl-CoA(4-) <-> acetyl-coa + adrenyl coenzyme a  (peroxisome)
   Genes: LOC100754813 or Scp2

753. acyl-CoA oxidase (n-6,C22:4) (ACOAD224n6p)
   o2 + adrenyl coenzyme a -> hydrogen peroxide + 2e,7z,10z,13z,16z-docosapentaenoyl-coa  (peroxisome)
   Genes: Acox1

754. 3-hydroxyacyl-CoA dehydratase (n-6,C22:4) (3HAD224n6p)
   h2o + 2e,7z,10z,13z,16z-docosapentaenoyl-coa <-> 3(s)-hydroxy-cis-15-tetracosaenoyl-coa  (peroxisome)
   Genes: Hsd17b4 or Ehhadh

755. 3-hydroxyacyl-CoA dehydrogenase (n-6,C22:4) (HMR_3332)
   NAD+ + 3(s)-hydroxy-cis-15-tetracosaenoyl-coa -> H+ + NADH + 3-oxo-cis-15-tetracosaenoyl-coa  (peroxisome)
   Genes: Hsd17b4 or Ehhadh

756. acetyl-CoA C-acyltransferase (n-6,C22:4) (ACACT224n6p)
   CoA + 3-oxo-cis-15-tetracosaenoyl-coa -> acetyl-coa + c20:4-coa  (peroxisome)
   Genes: LOC100754813 or LOC100753943

757. acyl-CoA oxidase (n-6,C20:4) (ACOAD204n6p)
   o2 + c20:4-coa -> hydrogen peroxide + 2-trans-cis,cis,cis,cis-4,8,11,14-eicosapentaenoyl-coa  (peroxisome)
   Genes: Acox1

758. 3-hydroxyacyl-CoA dehydratase (n-6,C20:4) (3HAD204n6p)
   h2o + 2-trans-cis,cis,cis,cis-4,8,11,14-eicosapentaenoyl-coa <-> (S)-3-hyroxy-(5Z,8Z,11Z,14Z)-eicosatetraenoyl-CoA  (peroxisome)
   Genes: Hsd17b4 or Ehhadh

759. 3-hydroxyacyl-CoA dehydrogenase (n-6,C20:4) (3HDH204n6p)
   NAD+ + (S)-3-hyroxy-(5Z,8Z,11Z,14Z)-eicosatetraenoyl-CoA -> H+ + NADH + 3-oxo-(5Z,8Z,11Z,14Z)-eicosatetraenoyl-CoA  (peroxisome)
   Genes: Hsd17b4 or Ehhadh

760. acetyl-CoA C-acyltransferase (n-6,C20:4) (ACACT204n6p)
   CoA + 3-oxo-(5Z,8Z,11Z,14Z)-eicosatetraenoyl-CoA -> acetyl-coa + (3Z,6Z,9Z,12Z)-octadecatetraenoyl-CoA  (peroxisome)
   Genes: LOC100754813 or LOC100753943

761. Dodecenoyl-CoA isomerase (n-3,C18:4) (DDCI184n6p)
   (2Z,6Z,9Z,12Z)-octadecatetraenoyl-CoA <-> (3Z,6Z,9Z,12Z)-octadecatetraenoyl-CoA  (peroxisome)
   Genes: Eci2 or Ehhadh

762. Isomerization (C18:4), Peroxisomal (FAOXC184x)
   (3Z,6Z,9Z,12Z)-octadecatetraenoyl-CoA -> (2Z,6Z,9Z,12Z)-octadecatetraenoyl-CoA  (peroxisome)
   Genes: Ehhadh or Eci2

763. 3-hydroxyacyl-CoA dehydratase (n-6,C18:3) (3HAD183n6p)
   h2o + (2Z,6Z,9Z,12Z)-octadecatetraenoyl-CoA <-> (S)-3-hydroxy-(6Z,9Z,12Z,15Z)-ocatadecatetraenoyl-CoA  (peroxisome)
   Genes: Hsd17b4 or Ehhadh

764. 3-hydroxyacyl-CoA dehydratase (n-3,C18:4) (3HAD184n3p)
   h2o + (2Z,6Z,9Z,12Z,15Z)-octadecapentenoyl-CoA <-> (S)-3-hydroxy-(6Z,9Z,12Z,15Z)-ocatadecatetraenoyl-CoA  (peroxisome)
   Genes: Hsd17b4 or Ehhadh

765. Enoyl Coenzyme A Hydratase (RE2990X)
   h2o + 2e,6z,9z,12z-octadecatetraenoyl coenzyme a <-> (S)-3-hydroxy-(6Z,9Z,12Z,15Z)-ocatadecatetraenoyl-CoA  (peroxisome)
   Genes: Ehhadh

766. 3-hydroxyacyl-CoA dehydrogenase (n-6,C18:3) (RE2991X)
   NAD+ + (S)-3-hydroxy-(6Z,9Z,12Z,15Z)-ocatadecatetraenoyl-CoA -> H+ + NADH + 3-oxo-(6Z,9Z,12Z,15Z)-ocatadecatetraenoyl-CoA  (peroxisome)
   Genes: Hsd17b4 or Ehhadh

767. acetyl-CoA C-acyltransferase (n-3,C18:4) (ACACT184n3p)
   CoA + 3-oxo-(6Z,9Z,12Z,15Z)-ocatadecatetraenoyl-CoA -> acetyl-coa + (4Z,7Z,10Z,13Z)-hexadecatetraenoyl-CoA  (peroxisome)
   Genes: LOC100754813 or LOC100753943

768. acyl-CoA oxidase (n-3,C16:4) (FAOXC164C165x)
   o2 + (4Z,7Z,10Z,13Z)-hexadecatetraenoyl-CoA -> hydrogen peroxide + (2Z,4Z,7Z,10Z,13Z)-hexadecapentenoyl-CoA  (peroxisome)
   Genes: Acox1

769. 2,4 Dienoyl-CoA reductase (n-3,C16:4) (FAOXC165C164x)
   H+ + NADPH + (2Z,4Z,7Z,10Z,13Z)-hexadecapentenoyl-CoA <-> NADP+ + (3Z,7Z,10Z,13Z)-hexadecatetraenoyl-CoA  (peroxisome)
   Genes: Decr2 or Pecr

770. Dodecenoyl-CoA isomerase (n-3,C16:4) (DDCI164n3p)
   (2Z,7Z,10Z,13Z)-hexadecatetraenoyl-CoA <-> (3Z,7Z,10Z,13Z)-hexadecatetraenoyl-CoA  (peroxisome)
   Genes: Eci2 or Ehhadh

771. Isomerization (C16:4), Peroxisomal (FAOXC164x)
   (3Z,7Z,10Z,13Z)-hexadecatetraenoyl-CoA -> (2Z,7Z,10Z,13Z)-hexadecatetraenoyl-CoA  (peroxisome)
   Genes: Ehhadh or Eci2

772. 3-hydroxyacyl-CoA dehydratase (n-3,C16:3) (3HAD163n3p)
   h2o + (2Z,7Z,10Z,13Z)-hexadecatetraenoyl-CoA <-> (S)-3-hydroxy-(7Z,10Z,13Z)-hexadecatrienoyl-CoA  (peroxisome)
   Genes: Hsd17b4 or Ehhadh

773. 3-hydroxyacyl-CoA dehydrogenase (n-3,C16:3) (3HDH163n3p)
   NAD+ + (S)-3-hydroxy-(7Z,10Z,13Z)-hexadecatrienoyl-CoA -> H+ + NADH + 3-oxo-(7Z,10Z,13Z)-hexadecatrienoyl-CoA  (peroxisome)
   Genes: Hsd17b4 or Ehhadh

774. acetyl-CoA C-acyltransferase (n-3,C16:3) (ACACT163n3p)
   CoA + 3-oxo-(7Z,10Z,13Z)-hexadecatrienoyl-CoA -> acetyl-coa + cis,cis,cis-5,8,11-tetradecatrienoyl-coa  (peroxisome)
   Genes: LOC100754813 or LOC100753943

775. acyl-CoA oxidase (n-3,C14:3) (ACOAD143n3p)
   o2 + cis,cis,cis-5,8,11-tetradecatrienoyl-coa -> hydrogen peroxide + (2Z,5Z,8Z,11Z)-tetradecatetraenoyl-CoA  (peroxisome)
   Genes: Acox1

776. 3-hydroxyacyl-CoA dehydratase (n-3,C14:3) (3HAD143n3p)
   h2o + (2Z,5Z,8Z,11Z)-tetradecatetraenoyl-CoA <-> (S)-3-hydroxy-(5Z,8Z,11Z)-tetradecatrienoyl-CoA  (peroxisome)
   Genes: Hsd17b4 or Ehhadh

777. 3-hydroxyacyl-CoA dehydrogenase (n-3,C14:3) (3HDH143n3p)
   NAD+ + (S)-3-hydroxy-(5Z,8Z,11Z)-tetradecatrienoyl-CoA -> H+ + NADH + 3-oxo-(5Z,8Z,11Z)-tetradecatrienoyl-CoA  (peroxisome)
   Genes: Hsd17b4 or Ehhadh

778. acetyl-CoA C-acyltransferase (n-3,C14:3) (ACACT143n3p)
   CoA + 3-oxo-(5Z,8Z,11Z)-tetradecatrienoyl-CoA -> acetyl-coa + cis,cis,cis-3,6,9-dodecatrienoyl-coa  (peroxisome)
   Genes: LOC100754813 or LOC100753943

779. Dodecenoyl-CoA isomerase (n-3,C12:3) (DDCI123n3p)
   (2e,6z,9z)-dodecatrienoyl-coa <-> cis,cis,cis-3,6,9-dodecatrienoyl-coa  (peroxisome)
   Genes: Eci2 or Ehhadh

780. Beta oxidation of fatty acid (FAOXC123_3Z_6Z_9Zx)
   h2o + CoA + NAD+ + cis,cis,cis-3,6,9-dodecatrienoyl-coa -> H+ + acetyl-coa + NADH + (4z,7z)-decadienoyl-coa  (peroxisome)
   Genes: Hsd17b4 or (Ehhadh and Scp2) or LOC100753943 or LOC100754813

781. acyl-CoA oxidase (n-3,C10:2) (FAOXC102C103x)
   o2 + (4z,7z)-decadienoyl-coa -> hydrogen peroxide + 2-trans-4-cis-7-cis-decatrienoyl-coa  (peroxisome)
   Genes: Acox1

782. 2,4 Dienoyl-CoA reductase (n-3,C10:2) (FAOXC103C102x)
   H+ + NADPH + 2-trans-4-cis-7-cis-decatrienoyl-coa <-> NADP+ + (3z,7z)-decadienoyl-coa  (peroxisome)
   Genes: Decr2 or Pecr

783. Dodecenoyl-CoA isomerase (n-3,C10:2) (DDCI102n3p)
   2-trans-7-cis-decadienoyl-coa <-> (3z,7z)-decadienoyl-coa  (peroxisome)
   Genes: Eci2 or Ehhadh

784. Isomerization (C10:2), Peroxisomal (FAOXC102x)
   (3z,7z)-decadienoyl-coa <-> 2-trans-7-cis-decadienoyl-coa  (peroxisome)
   Genes: Ehhadh or Eci2

785. 3-hydroxyacyl-CoA dehydratase (n-3,C10:2) (3HAD102n3p)
   h2o + 2-trans-7-cis-decadienoyl-coa <-> (S)-3-hydroxy-(7Z)-decanoyl-CoA  (peroxisome)
   Genes: Hsd17b4 or Ehhadh

786. 3-hydroxyacyl-CoA dehydrogenase (n-3,C10:2) (3HDH102n3p)
   NAD+ + (S)-3-hydroxy-(7Z)-decanoyl-CoA -> H+ + NADH + (S)-3-oxo-(7Z)-decanoyl-CoA  (peroxisome)
   Genes: Hsd17b4 or Ehhadh

787. acetyl-CoA C-acyltransferase (n-3,C10:2) (ACACT102n3p)
   CoA + (S)-3-oxo-(7Z)-decanoyl-CoA -> acetyl-coa + 5-octenoyl coenzyme a  (peroxisome)
   Genes: LOC100754813 or LOC100753943

788. acyl-CoA oxidase (n-3,C8:1) (ACOAD81n3p)
   o2 + 5-octenoyl coenzyme a -> hydrogen peroxide + (2e,5z)-octadienoyl-coa  (peroxisome)
   Genes: Acox1

789. 3-hydroxyacyl-CoA dehydratase (n-3,C8:1) (3HAD81n3p)
   h2o + (2e,5z)-octadienoyl-coa <-> 3(S)-hydroxy-(5Z)-Octenoyl-CoA  (peroxisome)
   Genes: Hsd17b4 or Ehhadh

790. 3-hydroxyacyl-CoA dehydrogenase (n-3,C8:1) (3HDH81n3p)
   NAD+ + 3(S)-hydroxy-(5Z)-Octenoyl-CoA -> H+ + NADH + 3-oxo-(5Z)-Octenoyl-CoA  (peroxisome)
   Genes: Hsd17b4 or Ehhadh

791. acetyl-CoA C-acyltransferase (n-3,C8:1) (ACACT81n3p)
   CoA + 3-oxo-(5Z)-Octenoyl-CoA -> acetyl-coa + 3-hexenoyl coenzyme a  (peroxisome)
   Genes: LOC100754813 or LOC100753943

792. Dodecenoyl-CoA isomerase (n-3,C8:1) (DDCI81n3p)
   trans-hex-2-enoyl-coa <-> 3-hexenoyl coenzyme a  (peroxisome)
   Genes: Eci2 or Ehhadh

793. Isomerization (C6:1), Peroxisomal (FAOXC61x)
   3-hexenoyl coenzyme a <-> trans-hex-2-enoyl-coa  (peroxisome)
   Genes: Ehhadh or Eci2

794. 3-hydroxyacyl-CoA dehydratase (n-C6:0) (HMR_3099)
   h2o + trans-hex-2-enoyl-coa <-> (S)-3-Hydroxyhexanoyl-CoA  (peroxisome)
   Genes: Hsd17b4 or Ehhadh

795. 3-hydroxyacyl-CoA dehydrogenase (n-C6:0) (HMR_3100)
   NAD+ + (S)-3-Hydroxyhexanoyl-CoA -> H+ + NADH + 3-oxohexanoyl-coa  (peroxisome)
   Genes: Hsd17b4 or Ehhadh

796. acetyl-CoA C-acyltransferase (n-C6:0) (HMR_3101)
   CoA + 3-oxohexanoyl-coa -> acetyl-coa + butanoyl-coa  (peroxisome)
   Genes: LOC100754813 or LOC100753943

797. Butanoyl-CoA:oxygen 2-oxidoreductase (HMR_3102)
   o2 + butanoyl-coa -> hydrogen peroxide + crotonoyl-coa  (peroxisome)
   Genes: Acox1

798. Beta oxidation of fatty acid (C81_5ZCPTx)
   l-carnitine + 5-octenoyl coenzyme a -> CoA + c8:1fatty acyl-carnitine, derived from c18:3  (peroxisome)
   Genes: Crat or Crot

799. Beta oxidation of fatty acid (C81CRNtx)
   c8:1fatty acyl-carnitine, derived from c18:3 [peroxisome] -> c8:1fatty acyl-carnitine, derived from c18:3 [cytosol]

800. Beta oxidation of fatty acid (C81CRNtm)
   c8:1fatty acyl-carnitine, derived from c18:3 [cytosol] -> c8:1fatty acyl-carnitine, derived from c18:3 [mitochondrion]
   Genes: Slc25a20

801. C8:1 (from C18:3) transport into the mitochondria (C81_5ZCPT2m)
   CoA + c8:1fatty acyl-carnitine, derived from c18:3 -> l-carnitine + 5-octenoyl coenzyme a  (mitochondrion)
   Genes: Cpt2

802. Isomerization (C12:3), Peroxisomal (FAOXC123x)
   cis,cis,cis-3,6,9-dodecatrienoyl-coa -> (2e,6z,9z)-dodecatrienoyl-coa  (peroxisome)
   Genes: Ehhadh or Eci2

803. 3-hydroxyacyl-CoA dehydratase (n-3,C12:3) (3HAD123n3p)
   h2o + (2e,6z,9z)-dodecatrienoyl-coa <-> (S)-3-hydroxy-(6Z,9Z)-dodecadienoyl-CoA  (peroxisome)
   Genes: Hsd17b4 or Ehhadh

804. 3-hydroxyacyl-CoA dehydrogenase (n-3,C12:3) (3HDH123n3p)
   NAD+ + (S)-3-hydroxy-(6Z,9Z)-dodecadienoyl-CoA -> H+ + NADH + (S)-3-hydroxy-(6Z,9Z)-dodecadienoyl-CoA  (peroxisome)
   Genes: Hsd17b4 or Ehhadh

805. acetyl-CoA C-acyltransferase (n-3,C12:3) (ACACT123n3p)
   CoA + (S)-3-hydroxy-(6Z,9Z)-dodecadienoyl-CoA -> acetyl-coa + (4z,7z)-decadienoyl-coa  (peroxisome)
   Genes: LOC100754813 or LOC100753943

806. Fatty Acid Beta Oxidation (C12:3->C10:2), Peroxisomal (FAOXC123C102x)
   h2o + CoA + NAD+ + (2e,6z,9z)-dodecatrienoyl-coa -> H+ + acetyl-coa + NADH + (4z,7z)-decadienoyl-coa  (peroxisome)
   Genes: (Hsd17b4 or Ehhadh) and (Scp2 or LOC100753943 or LOC100754813)

807. acetyl-CoA C-acyltransferase (n-6,C18:3) (RE2989X)
   CoA + 3-oxo-(6Z,9Z,12Z,15Z)-ocatadecatetraenoyl-CoA -> acetyl-coa + 4z,7z,10z-hexadecatrienoyl coenzyme a  (peroxisome)
   Genes: LOC100754813 or LOC100753943 or Scp2

808. acyl-CoA oxidase (n-6,C16:3) (ACOAD163n6p)
   o2 + 4z,7z,10z-hexadecatrienoyl coenzyme a -> hydrogen peroxide + (2Z,4Z,7Z,10Z)-hexadecatetraenoyl-CoA  (peroxisome)
   Genes: Acox1

809. Fatty Acid Beta Oxidation (C16:4->C16:3), Peroxisomal (FAOXC164C163x)
   H+ + NADPH + (2Z,4Z,7Z,10Z)-hexadecatetraenoyl-CoA -> NADP+ + 3,7,10-hexadecatrienoyl coenzyme a  (peroxisome)
   Genes: Decr2

810. Isomerization (C16:3), Peroxisomal (FAOXC163x)
   3,7,10-hexadecatrienoyl coenzyme a -> 2,7,10-hexadecatrienoyl coenzyme a  (peroxisome)
   Genes: Ehhadh or Eci2

811. Fatty Acid Beta Oxidation (C16:3->C14:2), Peroxisomal (FAOXC163C142x)
   h2o + CoA + NAD+ + 2,7,10-hexadecatrienoyl coenzyme a -> H+ + acetyl-coa + NADH + cis,cis-myristo-5,8-dienoyl coenzyme a  (peroxisome)
   Genes: Ehhadh and Hsd17b4 and LOC100754813

812. acyl-CoA oxidase (n-6,C14:2) (ACOAD142n6p)
   o2 + cis,cis-myristo-5,8-dienoyl coenzyme a -> hydrogen peroxide + trans-2-cis,cis-5,8-tetradecatrienoyl coenzyme a  (peroxisome)
   Genes: Acox1

813. RE1518X
   FAD + cis,cis-myristo-5,8-dienoyl coenzyme a <-> FADH2 + trans-2-cis,cis-5,8-tetradecatrienoyl coenzyme a  (peroxisome)
   Genes: Acox1 or Acox3

814. 3-hydroxyacyl-CoA dehydratase (n-6,C14:2) (RE1521X)
   h2o + trans-2-cis,cis-5,8-tetradecatrienoyl coenzyme a <-> 3(s)-hydroxy-5z,8z-tetradecadienoyl coenzyme a  (peroxisome)
   Genes: Hsd17b4 or Ehhadh

815. 3-hydroxyacyl-CoA dehydrogenase (n-6,C14:2) (RE1526X)
   NAD+ + 3(s)-hydroxy-5z,8z-tetradecadienoyl coenzyme a -> H+ + NADH + 3-oxo-cis,cis-5,8-tetradecadienoyl-coa  (peroxisome)
   Genes: Hsd17b4 or Ehhadh

816. acetyl-CoA C-acyltransferase (n-6,C14:2) (RE1533X)
   CoA + 3-oxo-cis,cis-5,8-tetradecadienoyl-coa -> acetyl-coa + cis,cis-3,6-dodecadienoyl coenzyme a  (peroxisome)
   Genes: LOC100754813 or LOC100753943

817. Dodecenoyl-CoA isomerase (n-6,C14:2) (DDCI142n6p)
   (2-trans,6-cis)-dodeca-2,6-dienoyl-CoA <-> cis,cis-3,6-dodecadienoyl coenzyme a  (peroxisome)
   Genes: Eci2 or Ehhadh

818. Isomerization (C12:2), Peroxisomal (FAOXC122x)
   cis,cis-3,6-dodecadienoyl coenzyme a -> 2,6-dodecadienoyl coenzyme a  (peroxisome)
   Genes: Ehhadh or Eci2

819. Fatty Acid Beta Oxidation (C12:2->C10:1), Peroxisomal (FOAXC122C101x)
   h2o + CoA + NAD+ + 2,6-dodecadienoyl coenzyme a -> H+ + acetyl-coa + NADH + 4-cis-decenoyl-coa (c10:1 fatty acyl-coa, derived from c18:2)  (peroxisome)
   Genes: Ehhadh and Hsd17b4 and LOC100754813

820. acyl-CoA oxidase (n-6,C10:1) (FAOXC101C102x)
   o2 + 4-cis-decenoyl-coa (c10:1 fatty acyl-coa, derived from c18:2) -> hydrogen peroxide + 2-trans-4-cis-decadienoyl-coa  (peroxisome)
   Genes: Acox1

821. 2,4 Dienoyl-CoA reductase (n-6,C10:1) (FAOXC102C101x)
   H+ + NADPH + 2-trans-4-cis-decadienoyl-coa <-> NADP+ + trans-3-decenoyl-CoA  (peroxisome)
   Genes: Decr2 or Pecr

822. Dodecenoyl-CoA isomerase (n-6,C10:1) (DDCI101n6p)
   trans-dec-2-enoyl-coa <-> trans-3-decenoyl-CoA  (peroxisome)
   Genes: Eci2 or Ehhadh

823. RE1519X
   FAD + 4-cis-decenoyl-coa (c10:1 fatty acyl-coa, derived from c18:2) <-> FADH2 + 2-trans-4-cis-decadienoyl-coa  (peroxisome)
   Genes: Acox1 or Acox3

824. Acyl Coenzyme A Oxidase (HMR_3321)
   4-cis-decenoyl-coa (c10:1 fatty acyl-coa, derived from c18:2) -> 2 H+ + 2-trans-4-cis-decadienoyl-coa  (peroxisome)
   Genes: Acox3 or Acox1

825. Dodecenoyl Coenzyme A Isomerase (HMR_3316)
   o2 + 2 H+ + cis,cis-3,6-dodecadienoyl coenzyme a -> hydrogen peroxide + (2-trans,6-cis)-dodeca-2,6-dienoyl-CoA  (peroxisome)
   Genes: Ehhadh or Eci1 or Eci2

826. 3-hydroxyacyl-CoA dehydratase (n-6,C12:2) (RE1520X)
   h2o + (2-trans,6-cis)-dodeca-2,6-dienoyl-CoA <-> (3s)-3-hydroxydodec-cis-6-enoyl-coa  (peroxisome)
   Genes: Hsd17b4 or Ehhadh

827. 3-hydroxyacyl-CoA dehydrogenase (n-6,C12:1) (RE1527X)
   NAD+ + (3s)-3-hydroxydodec-cis-6-enoyl-coa -> H+ + NADH + 3-oxolaur-6-cis-enoyl-coa  (peroxisome)
   Genes: Hsd17b4 or Ehhadh

828. acetyl-CoA C-acyltransferase (n-6,C12:1) (RE1534X)
   CoA + 3-oxolaur-6-cis-enoyl-coa -> acetyl-coa + 4-cis-decenoyl-coa (c10:1 fatty acyl-coa, derived from c18:2)  (peroxisome)
   Genes: LOC100754813 or LOC100753943

829. Acyl Coenzyme A Oxidase (RE2994X)
   o2 + 4z,7z,10z-hexadecatrienoyl coenzyme a -> hydrogen peroxide + (2E,4Z,7Z,10Z)-hexadecatetraenoyl-CoA  (peroxisome)
   Genes: Acox3 or Acox1

830. 2,4-Dienoyl Coenzyme A Reductase (NADPH) (RE2993X)
   H+ + NADPH + (2E,4Z,7Z,10Z)-hexadecatetraenoyl-CoA <-> NADP+ + 3z,7z,10z-hexadecatrienoyl coenzyme a  (peroxisome)
   Genes: Decr2

831. Dodecenoyl-CoA isomerase (n-6,C16:3) (DDCI163n6p)
   trans,cis,cis-2,7,10-hexadecatrienoyl-coa <-> 3z,7z,10z-hexadecatrienoyl coenzyme a  (peroxisome)
   Genes: Eci2 or Ehhadh

832. Fatty Acid Beta Oxidation (C18:4->C16:3), Peroxisomal (FAOXC184C163x)
   h2o + CoA + NAD+ + (2Z,6Z,9Z,12Z)-octadecatetraenoyl-CoA -> H+ + acetyl-coa + NADH + 4,7,10-hexadecatrienoyl coenzyme a  (peroxisome)
   Genes: Ehhadh and Hsd17b4 and (Scp2 or LOC100753943 or LOC100754813)

833. Fatty Acid Beta Oxidation (C16:3->C16:4), Peroxisomal (FAOXC163C164x)
   o2 + 4,7,10-hexadecatrienoyl coenzyme a -> hydrogen peroxide + (2Z,4Z,7Z,10Z)-hexadecatetraenoyl-CoA  (peroxisome)
   Genes: Acox1

834. peroxisomal acyl-CoA thioesterase (C20:4) (ACOATE204p)
   h2o + c20:4-coa -> H+ + CoA + arachidonic acid  (peroxisome)
   Genes: Them5 or LOC100773433

835. fatty-acid--CoA ligase (n-C20:4) (FACOAL204x)
   CoA + atp c10h12n5o13p3 + arachidonic acid -> diphosphate + amp c10h12n5o7p + c20:4-coa  (peroxisome)
   Genes: Acsl1 or Acsl5 or Acsl6

836. Acyl Coenzyme A Oxidase (RE2985X)
   o2 + c20:4-coa -> hydrogen peroxide + 2-trans-cis,cis,cis,cis-4,8,11,14-eicosapentaenoyl coenzyme a  (peroxisome)
   Genes: Acox3 or Acox1

837. 2,4-Dienoyl Coenzyme A Reductase (NADPH) (RE2996X)
   H+ + NADPH + 2-trans-cis,cis,cis,cis-4,8,11,14-eicosapentaenoyl coenzyme a <-> NADP+ + trans-3-cis-8,11,14-eicosatetraenoyl coenzyme a  (peroxisome)
   Genes: Decr2

838. Dodecenoyl Coenzyme A Isomerase (RE3002X)
   (2E,8Z,11Z,14Z)-icosatetraenoyl-CoA(4-) <-> trans-3-cis-8,11,14-eicosatetraenoyl coenzyme a  (peroxisome)
   Genes: Eci2 or Ehhadh

839. arachidonoyl-CoA:L-carnitine O-arachidonoyltransferase (r0443)
   c20:4-coa + l-carnitine -> CoA + c20:4 carnitine  (peroxisome)
   Genes: Cpt1a and Cpt2

840. Acetyl Coenzyme A C-Acyltransferase (HMR_3333)
   CoA + 3-oxo-cis-15-tetracosaenoyl-coa -> acetyl-coa + Docosenoyl-CoA  (peroxisome)
   Genes: LOC100754813

841. Fatty Acid Beta Oxidation (C22:1->C20:1), Peroxisomal (FAOXC221C201x)
   h2o + o2 + CoA + NAD+ + Docosenoyl-CoA -> hydrogen peroxide + H+ + acetyl-coa + NADH + 11-eicosenoyl coenzyme a  (peroxisome)
   Genes: Acox1 and Ehhadh and Hsd17b4 and LOC100754813

842. Fatty Acid Beta Xoidation (C20:1->C18:1), Peroxisomal (FAOXC201C181x)
   h2o + o2 + CoA + NAD+ + 11-eicosenoyl coenzyme a -> hydrogen peroxide + H+ + acetyl-coa + NADH + 9-octadecenoyl coenzyme a  (peroxisome)
   Genes: Acox1 and (Hsd17b4 or Ehhadh) and (Scp2 or LOC100753943 or LOC100754813)

843. acyl-CoA oxidase (n-9,C18:1) (ACOAD181n9p)
   o2 + 9-octadecenoyl coenzyme a -> hydrogen peroxide + (2E,9Z)-octadecadienoyl-CoA(4-)  (peroxisome)
   Genes: Acox1

844. 3-hydroxyacyl-CoA dehydratase (n-9,C18:1) (HMR_3343)
   h2o + (2E,9Z)-octadecadienoyl-CoA(4-) <-> (S)-3-hyroxy-(9Z)-octadecenoyl-CoA  (peroxisome)
   Genes: Hsd17b4 or Ehhadh

845. 3-hydroxyacyl-CoA dehydrogenase (n-9,C18:1) (HMR_3344)
   NAD+ + (S)-3-hyroxy-(9Z)-octadecenoyl-CoA -> H+ + NADH + 3-oxo-(9Z)-octadecenoyl-CoA  (peroxisome)
   Genes: Hsd17b4 or Ehhadh

846. acetyl-CoA C-acyltransferase (n-9,C18:1) (HMR_3345)
   CoA + 3-oxo-(9Z)-octadecenoyl-CoA -> acetyl-coa + 7z-hexadecenoyl coenzyme a  (peroxisome)
   Genes: LOC100754813

847. acyl-CoA oxidase (n-7,C16:1) (HMR_3346)
   o2 + 7z-hexadecenoyl coenzyme a -> hydrogen peroxide + trans,cis-hexadeca-2,7-dienoyl coenzyme a  (peroxisome)
   Genes: Acox1

848. 3-hydroxyacyl-CoA dehydratase (n-7,C16:1) (HMR_3347)
   h2o + trans,cis-hexadeca-2,7-dienoyl coenzyme a <-> (s)-3-hydroxy-7-hexadecenoyl coenzyme a  (peroxisome)
   Genes: Hsd17b4 or Ehhadh

849. 3-hydroxyacyl-CoA dehydrogenase (n-7,C16:1) (HMR_3348)
   NAD+ + (s)-3-hydroxy-7-hexadecenoyl coenzyme a -> H+ + NADH + (7Z)-3-oxohexadecenoyl-CoA(4-)  (peroxisome)
   Genes: Hsd17b4 or Ehhadh

850. acetyl-CoA C-acyltransferase (n-7,C16:1) (HMR_3349)
   CoA + (7Z)-3-oxohexadecenoyl-CoA(4-) -> acetyl-coa + (5Z)-tetradecenoyl-CoA(4-)  (peroxisome)
   Genes: LOC100754813

851. Fatty Acid Beta Xoidation (C14:1->C12:1), Peroxisomal (FAOXC141C121x)
   h2o + o2 + CoA + NAD+ + (5Z)-tetradecenoyl-CoA(4-) -> hydrogen peroxide + H+ + acetyl-coa + NADH + 3Z-dodecenoyl-CoA  (peroxisome)
   Genes: Acox1 and (Ehhadh or Hsd17b4) and LOC100754813

852. Dodecenoyl-CoA isomerase (n-3,C12:1) (DDCI121n3p)
   trans-dodec-2-enoyl-coa <-> 3Z-dodecenoyl-CoA  (peroxisome)
   Genes: Eci2 or Ehhadh

853. Isomerization (C12:1), Peroxisomal (FAOXC121x)
   3Z-dodecenoyl-CoA -> trans-dodec-2-enoyl-coa  (peroxisome)
   Genes: Ehhadh or Eci2

854. Dodecenoyl Coenzyme A Isomerase (HMR_3375)
   trans-dodec-2-enoyl-coa <-> (5z)-dodecenoyl-coa  (peroxisome)
   Genes: Ehhadh or Eci1 or Eci2

855. 3-hydroxyacyl-CoA dehydratase (n-C12:0) (r0661)
   h2o + trans-dodec-2-enoyl-coa <-> (s)-3-hydroxydodecanoyl-coa  (peroxisome)
   Genes: Ehhadh

856. 3-hydroxyacyl-CoA dehydrogenase (n-C12:0) (r0723)
   NAD+ + (s)-3-hydroxydodecanoyl-coa -> H+ + NADH + 3-oxododecanoyl-coa  (peroxisome)
   Genes: Hsd17b4 or Ehhadh

857. acetyl-CoA C-acyltransferase (n-C12:0) (ACACT5p), EC 2.3.1.9
   CoA + 3-oxododecanoyl-coa -> acetyl-coa + decanoyl-coa (n-c10:0coa)  (peroxisome)
   Genes: LOC100754813 or LOC100753943

858. peroxisomal acyl-CoA thioesterase (C10:0) (ACOATE100p)
   h2o + decanoyl-coa (n-c10:0coa) -> H+ + CoA + decanoate (n-c10:0)  (peroxisome)
   Genes: Them5 or LOC100773433

859. Fatty acid CoA ligase decanoate peroxisomal (FACOAL100p), EC 6.2.1.3
   CoA + atp c10h12n5o13p3 + decanoate (n-c10:0) <-> diphosphate + amp c10h12n5o7p + decanoyl-coa (n-c10:0coa)  (peroxisome)
   Genes: Mecr

860. acyl-CoA oxidase (n-C10:0) (r1445)
   o2 + decanoyl-coa (n-c10:0coa) -> hydrogen peroxide + trans-dec-2-enoyl-coa  (peroxisome)
   Genes: Acox3 or Acox1

861. 3-hydroxyacyl-CoA dehydratase (n-C10:0) (r0729)
   h2o + trans-dec-2-enoyl-coa <-> (s)-3-hydroxydecanoyl-coa  (peroxisome)
   Genes: Ehhadh

862. (S)-Hydroxydecanoyl-CoA:NAD+ oxidoreductase Fatty acid elongation in mitochondria / Fatty acid metabolism EC:1.1.1.211 EC:1.1.1.35 (r0727)
   NAD+ + (s)-3-hydroxydecanoyl-coa -> H+ + NADH + 3-oxodecanoyl-coa  (peroxisome)
   Genes: Ehhadh

863. acetyl-CoA C-acyltransferase (n-C10:0) (ACACT4p), EC 2.3.1.16, 2.3.1.9
   CoA + 3-oxodecanoyl-coa -> acetyl-coa + octanoyl-coa (n-c8:0coa)  (peroxisome)
   Genes: LOC100754813 or LOC100753943

864. acyl-CoA oxidase (n-C8:0) (HMR_3094)
   o2 + octanoyl-coa (n-c8:0coa) -> hydrogen peroxide + (2e)-octenoyl coenzyme a  (peroxisome)
   Genes: Acox1

865. 3-hydroxyacyl-CoA dehydratase (n-C8:0) (HMR_3095)
   h2o + (2e)-octenoyl coenzyme a <-> (s)-3-hydroxyoctanoyl-coa  (peroxisome)
   Genes: Hsd17b4 or Ehhadh

866. 3-hydroxyacyl-CoA dehydrogenase (n-C8:0) (HMR_3096)
   NAD+ + (s)-3-hydroxyoctanoyl-coa -> H+ + NADH + 3-oxo-octanoyl coenzyme a  (peroxisome)
   Genes: Hsd17b4 or Ehhadh

867. acetyl-CoA C-acyltransferase (n-C8:0) (HMR_3097)
   CoA + 3-oxo-octanoyl coenzyme a -> acetyl-coa + hexanoyl-coa (n-c6:0coa)  (peroxisome)
   Genes: LOC100754813 or LOC100753943

868. acyl-CoA oxidase (n-C6:0) (HMR_3098)
   o2 + hexanoyl-coa (n-c6:0coa) -> hydrogen peroxide + trans-hex-2-enoyl-coa  (peroxisome)
   Genes: Acox1

869. peroxisomal acyl-CoA thioesterase (C8:0) (PTE1x)
   h2o + octanoyl-coa (n-c8:0coa) -> H+ + CoA + octanoate (n-c8:0)  (peroxisome)
   Genes: LOC100761464 or Acot7 or LOC100773433 or LOC100773723

870. fatty-acid--CoA ligase (n-C8:0) (FACOAL80x)
   CoA + atp c10h12n5o13p3 + octanoate (n-c8:0) -> diphosphate + amp c10h12n5o7p + octanoyl-coa (n-c8:0coa)  (peroxisome)
   Genes: LOC100767739 or LOC100767354 or Acsm3 or Acsf2

871. Octanoyl-CoA:L-carnitine O-octanoyltransferase EC:2.3.1.137 (r0637)
   l-carnitine + octanoyl-coa (n-c8:0coa) -> CoA + octanoyl carnitine  (peroxisome)
   Genes: Crot or Crat

872. acyl-CoA oxidase (n-5,C14:1) (HMR_3350)
   o2 + (5Z)-tetradecenoyl-CoA(4-) -> hydrogen peroxide + trans,cis-myristo-2,5-dienoyl coenzyme a  (peroxisome)
   Genes: Acox1

873. 3-hydroxyacyl-CoA dehydratase (n-5,C14:1) (HMR_3351)
   h2o + trans,cis-myristo-2,5-dienoyl coenzyme a <-> (3S,5Z)-3-hydroxytetradec-5-enoyl-CoA(4-)  (peroxisome)
   Genes: Hsd17b4 or Ehhadh

874. 3-hydroxyacyl-CoA dehydrogenase (n-5,C14:1) (HMR_3352)
   NAD+ + (3S,5Z)-3-hydroxytetradec-5-enoyl-CoA(4-) -> H+ + NADH + 3-oxomyrist-5-enoyl coenzyme a  (peroxisome)
   Genes: Hsd17b4 or Ehhadh

875. acetyl-CoA C-acyltransferase (n-5,C14:1) (HMR_3353)
   CoA + 3-oxomyrist-5-enoyl coenzyme a -> acetyl-coa + 3Z-dodecenoyl-CoA  (peroxisome)
   Genes: LOC100754813

876. Enoyl Coenzyme A Hydratase (HMR_3361)
   h2o + (2E,9Z)-octadecadienoyl-CoA(4-) -> (s)-3-hydroxy-11-cis-octadecenoyl coenzyme a  (peroxisome)
   Genes: Ehhadh

877. 3-Hydroxyacyl Coenzyme A Dehydrogenase (HMR_3362)
   NAD+ + (s)-3-hydroxy-11-cis-octadecenoyl coenzyme a -> H+ + NADH + (11Z)-3-oxooctadecenoyl-CoA  (peroxisome)
   Genes: Hsd17b4 or Ehhadh

878. Acetyl Coenzyme A C-Acyltransferase (HMR_3363)
   CoA + (11Z)-3-oxooctadecenoyl-CoA -> acetyl-coa + hexadec-2-enoyl-CoA  (peroxisome)
   Genes: LOC100754813

879. peroxisomal acyl-CoA thioesterase (C16:1) (ACOATE161p)
   h2o + hexadec-2-enoyl-CoA -> H+ + CoA + hexadecenoate (n-c16:1) (n-7)  (peroxisome)
   Genes: Them5 or LOC100773433

880. fatty-acid--CoA ligase (n-C16:1) (FACOAL161x)
   CoA + atp c10h12n5o13p3 + hexadecenoate (n-c16:1) (n-7) -> diphosphate + amp c10h12n5o7p + hexadec-2-enoyl-CoA  (peroxisome)
   Genes: Acsl1 or Acsl3 or Acsbg1 or Acsl4 or Acsl6 or LOC100772169 or Acsbg2 or Acsl5 or LOC100773414 or Slc27a3

881. RE2913X
   FAD + hexadec-2-enoyl-CoA <-> FADH2 + trans,cis-hexadeca-2,9-dienoyl coenzyme a  (peroxisome)
   Genes: Acox1 or Acox3

882. Enoyl Coenzyme A Hydratase (RE2919X)
   h2o + trans,cis-hexadeca-2,9-dienoyl coenzyme a <-> (S)-3-hydroxy-(9Z)-hexadecenoyl-CoA  (peroxisome)
   Genes: Ehhadh

883. 3-Hydroxyacyl Coenzyme A Dehydrogenase (RE2908X)
   NAD+ + (S)-3-hydroxy-(9Z)-hexadecenoyl-CoA <-> H+ + NADH + 3-ketopalmitoleoyl-CoA  (peroxisome)
   Genes: Hsd17b4 or Ehhadh

884. peroxisomal acyl-CoA thioesterase (C18:1) (ACOATE181p)
   h2o + 9-octadecenoyl coenzyme a -> H+ + CoA + octadecenoate (n-c18:1); cis-9-octadecenoate  (peroxisome)
   Genes: Them5 or LOC100773433

885. fatty-acid--CoA ligase (n-C18:1) (FACOAL181x)
   CoA + atp c10h12n5o13p3 + octadecenoate (n-c18:1); cis-9-octadecenoate -> diphosphate + amp c10h12n5o7p + 9-octadecenoyl coenzyme a  (peroxisome)
   Genes: Acsl1 or Acsl3 or Acsl4 or Acsl5 or Acsl6 or Acsbg1 or Acsbg2 or LOC100773414

886. acyl-CoA oxidase (n-9,C22:1) (HMR_3334)
   o2 + Docosenoyl-CoA -> hydrogen peroxide + trans,cis-2,13-docosadienoyl-coa  (peroxisome)
   Genes: Acox1

887. 3-hydroxyacyl-CoA dehydratase (n-9,C22:1) (HMR_3335)
   h2o + trans,cis-2,13-docosadienoyl-coa <-> 3(s)-hydroxy-13cis-docosenoyl-coa  (peroxisome)
   Genes: Hsd17b4 or Ehhadh

888. 3-hydroxyacyl-CoA dehydrogenase (n-9,C22:1) (HMR_3336)
   NAD+ + 3(s)-hydroxy-13cis-docosenoyl-coa -> H+ + NADH + 3-oxo-13cis-docosenoyl-coa  (peroxisome)
   Genes: Hsd17b4 or Ehhadh

889. acetyl-CoA C-acyltransferase (n-9,C22:1) (ACACT221n9p)
   CoA + 3-oxo-13cis-docosenoyl-coa -> acetyl-coa + cis-13-eicosenoyl-coa  (peroxisome)
   Genes: LOC100754813 or LOC100753943

890. acyl-CoA oxidase (n-9,C20:1) (ACOAD201n9p)
   o2 + cis-13-eicosenoyl-coa -> hydrogen peroxide + trans,cis-2,11-eicosadienoyl-coa  (peroxisome)
   Genes: Acox1

891. 3-hydroxyacyl-CoA dehydratase (n-9,C20:1) (HMR_3339)
   h2o + trans,cis-2,11-eicosadienoyl-coa <-> 3(s)-hydroxy-11-cis-eicosenoyl-coa  (peroxisome)
   Genes: Hsd17b4 or Ehhadh